Cardiolipin Biosynthesis CL(22:6(4Z,7Z,10Z,13Z,16Z,19Z)/18:4(6Z,9Z,12Z,15Z)/20:3(11Z,14Z,17Z)/14:0) (SMP0245138)

Organism: Homo sapiens
Category: Metabolite Pathway / Metabolic

Reactions among these elements
1. Dihydroxyacetone phosphate + NADH => Glycerol 3-phosphate + NAD; enzyme: Glycerol-3-phosphate dehydrogenase [NAD(+)], cytoplasmic (GPD1)
2. Docosahexaenoyl-CoA + Glycerol 3-phosphate => Coenzyme A + LysoPA(22:6(4Z,7Z,10Z,13Z,16Z,19Z)/0:0); enzyme: Glycerol-3-phosphate acyltransferase (GPAM)

Proteins
Glycerol-3-phosphate dehydrogenase [NAD(+)], cytoplasmic (GPD1, P21695); 1-Acyl-sn-glycerol-3-phosphate acyltransferase epsilon (AGPAT5, Q9NUQ2); Phosphatidate cytidylyltransferase 2 (CDS2, O95674); CDP-diacylglycerol--glycerol-3-phosphate 3-phosphatidyltransferase, mitochondrial (PGS1, Q32NB8); Phosphatidylglycerophosphatase and protein-tyrosine phosphatase 1 (PTPMT1, Q8WUK0); Cardiolipin synthase (CRLS1, Q9UJA2); Glycerol-3-phosphate acyltransferase

Genes in the diagram
GPAM

Metabolites
Coenzyme A; Cytidine monophosphate; Cytidine triphosphate; Dihydroxyacetone phosphate; Docosahexaenoyl-CoA; Glycerol 3-phosphate; Hydrogen Ion; LysoPA(22:6(4Z,7Z,10Z,13Z,16Z,19Z)/0:0); NAD; NADH; PA(22:6(4Z,7Z,10Z,13Z,16Z,19Z)/18:4(6Z,9Z,12Z,15Z)); PG(16:0/16:0); Phosphate; Pyrophosphate; Stearidonoyl-CoA; Water

Description
Cardiolipin (CL) is an important component of the inner mitochondrial membrane where it constitutes about 20% of the total lipid composition. It is essential for the optimal function of numerous enzymes that are involved in mitochondrial energy metabolism (Wikipedia). Cardiolipin biosynthesis occurs mainly in the mitochondria, but there also exists an alternative synthesis route for CDP-diacylglycerol that takes place in the endoplasmic reticulum. This second route may supplement this pathway. All membrane-localized enzymes are coloured dark green in the image. First, dihydroxyacetone phosphate (or glycerone phosphate) from glycolysis is used by the cytosolic enzyme glycerol-3-phosphate dehydrogenase [NAD(+)] to synthesize sn-glycerol 3-phosphate. Second, the mitochondrial outer membrane enzyme glycerol-3-phosphate acyltransferase esterifies an acyl-group to the sn-1 position of sn-glycerol 3-phosphate to form 1-acyl-sn-glycerol 3-phosphate (lysophosphatidic acid or LPA). Third, the enzyme 1-acyl-sn-glycerol-3-phosphate acyltransferase converts LPA into phosphatidic acid (PA or 1,2-diacyl-sn-glycerol 3-phosphate) by esterifying an acyl-group to the sn-2 position of the glycerol backbone. PA is then transferred to the inner mitochondrial membrane to continue cardiolipin synthesis. Fourth, magnesium-dependent phosphatidate cytidylyltransferase catalyzes the conversion of PA into CDP-diacylglycerol. Fifth, CDP-diacylglycerol--glycerol-3-phosphate 3-phosphatidyltransferase synthesizes phosphatidylglycerophosphate (PGP). Sixth, phosphatidylglycerophosphatase and protein-tyrosine phosphatase dephosphorylates PGP to form phosphatidylglycerol (PG). Last, cardiolipin synthase catalyzes the synthesis of cardiolipin by transferring a phosphatidyl group from a second CDP-diacylglycerol to PG. It requires a divalent metal cation cofactor.

References
PMID 16678169, PMID 21173190, PMID 22409430, PMID 16460752, PMID 24549054, PMID 7772607, PMID 14702039, PMID 17974005